Cardiolipin Biosynthesis CL(10:0/14:1(11Z)/18:1(9Z)/20:1(13Z)) (PW004413)

Organism: Saccharomyces cerevisiae S288C
Source: YMDB

Proteins:
Probable 1-acyl-sn-glycerol-3-phosphate acyltransferase (SLC1, YDL052C, P33333); Glycerol-3-phosphate O-acyltransferase 1 (GPT1, YBL011W, P32784); Glycerol-3-phosphate O-acyltransferase 2 (GPT2, YKR067W, P36148); Lysophospholipid acyltransferase (ALE1, YOR175C, Q08548); CDP-diacylglycerol--glycerol-3-phosphate 3-phosphatidyltransferase (PGS1, YCL004W, P25578); Phosphatidate cytidylyltransferase (CDS1, YBR029C, P38221); Cardiolipin synthase (CRD1, YDL142C, Q07560); Lipase 5 (TGL5, YOR081C, Q12043); Lipase 4 (TGL4, YKR089C, P36165); Phosphatidylglycerophosphatase GEP4, mitochondrial (GEP4, YHR100C, P38812); Taz1p (N1NWI7); Cld1p (N1P9W4); Mitochondrial distribution and morphology protein 35 (MDM35, YKL053C-A, O60200); Mitochondrial distribution and morphology protein 10 (MDM10, YAL010C, P18409); Maintenance of mitochondrial morphology protein 1 (MMM1, YLL006W, P41800); Mitochondrial distribution and morphology protein 34 (MDM34, YGL219C, P53083); Phosphatidate cytidylyltransferase, mitochondrial (TAM41, YGR046W, P53230); Protein UPS1, mitochondrial (UPS1, YLR193C, Q05776); Lysophosphatidic acid:oleoyl-CoA acyltransferase 1 (LOA1, YPR139C, Q06508); Mitochondrial distribution and morphology protein 12 (MDM12, YOL009C, Q92328)

Metabolites:
Coenzyme A; Glycerol 3-phosphate; Pyrophosphate; LPA(16:0/0:0); Cytidine triphosphate; Palmityl-CoA; Dihydroxyacetone phosphate; Cytidine monophosphate; NADPH; NADP; hexadec-2-enoyl-CoA; palmitoyl-CoA; hydron; water; phosphate; PA(16:0/16:1(9Z)); CL(10:0/14:1(11Z)/18:1(9Z)/20:1(13Z)); 1-MLCL(0:0/16:0/16:0/16:0); 2-MLCL(16:0/16:0/16:0/0:0); CDP-DG(10:0/14:1(11Z)); CDP-DG(18:1(9Z)/20:1(13Z)); PA(10:0/14:1(11Z)); PGP(16:0/16:0); PG(16:0/16:0); Glycerone phosphate

Reactions of these enzymes among the pathway's metabolites:
1. PA(10:0/14:1(11Z)) + Hydrogen Ion + Cytidine triphosphate => Pyrophosphate + CDP-DG(10:0/14:1(11Z)); enzyme: Phosphatidate cytidylyltransferase (CDS1), Phosphatidate cytidylyltransferase, mitochondrial (TAM41)
2. CDP-DG(10:0/14:1(11Z)) + Glycerol 3-phosphate => PGP(16:0/16:0) + Hydrogen Ion + Cytidine monophosphate; enzyme: CDP-diacylglycerol--glycerol-3-phosphate 3-phosphatidyltransferase (PGS1)
3. PGP(16:0/16:0) + water => phosphate + PG(16:0/16:0); enzyme: Phosphatidylglycerophosphatase GEP4, mitochondrial (GEP4)
4. PG(16:0/16:0) + CDP-DG(18:1(9Z)/20:1(13Z)) => Cytidine monophosphate + Hydrogen Ion + CL(10:0/14:1(11Z)/18:1(9Z)/20:1(13Z)); enzyme: Cardiolipin synthase (CRD1)
5. CL(10:0/14:1(11Z)/18:1(9Z)/20:1(13Z)) => 1-MLCL(0:0/16:0/16:0/16:0); enzyme: Cld1p (N1P9W4)
6. 2-MLCL(16:0/16:0/16:0/0:0) => CL(10:0/14:1(11Z)/18:1(9Z)/20:1(13Z)); enzyme: Taz1p (N1NWI7)